AGORA2 Escherichia coli P0302293 10: Transport, periplasmatic (part 1 of 6)
Organism: Escherichia coli P0302293 10
1146 reactions.

reaction | equation | compartment | EC | gene rule | PMID
1,5-Diaminopentane diffusion extracellular to periplasm | 1,5-Diaminopentane [extracellular space] <=> 1,5-Diaminopentane [periplasm] | several | - | - | -
Lysine/Cadaverine antiporter, periplasmatic | 1,5-Diaminopentane [cytosol] + proton [periplasm] + L-lysine [periplasm] <=> 1,5-Diaminopentane [periplasm] + proton [cytosol] + L-lysine [cytosol] | several | - | - | -
L-lysine reversible transport via proton symport, periplasmatic | proton [periplasm] + L-lysine [periplasm] <=> proton [cytosol] + L-lysine [cytosol] | several | - | - | -
L-lysine transport out via proton antiport (cytoplasm to extracellular), periplasmatic | proton [periplasm] + L-lysine [cytosol] => proton [cytosol] + L-lysine [periplasm] | several | - | - | -
L-lysine diffusion extracellular to periplasm | L-lysine [extracellular space] <=> L-lysine [periplasm] | several | - | - | -
1,5-Diaminopentane (cadaverine) export, periplasmatic | 1,5-Diaminopentane [cytosol] => 1,5-Diaminopentane [periplasm] | several | - | - | -
1-hydroxy S-ibuprofen-glucuronide diffusion extracellular to periplasm | 1-hydroxy S-ibuprofen-glucuronide [extracellular space] <=> 1-hydroxy S-ibuprofen-glucuronide [periplasm] | several | - | - | -
Glucuronate transport in via proton symport (in),1-hydroxy S-ibuprofen-glucuronide, periplasmatic | 1-hydroxy S-ibuprofen-glucuronide [periplasm] + proton [periplasm] => 1-hydroxy S-ibuprofen-glucuronide [cytosol] + proton [cytosol] | several | - | - | -
beta-glucuronidase reaction product export,1-hydroxy S-ibuprofen, periplasmatic | 1-hydroxy S-ibuprofen [cytosol] => 1-hydroxy S-ibuprofen [periplasm] | several | - | - | -
1-hydroxy S-ibuprofen diffusion extracellular to periplasm | 1-hydroxy S-ibuprofen [extracellular space] <=> 1-hydroxy S-ibuprofen [periplasm] | several | - | - | -
1-OH-midazolam-glucuronide diffusion extracellular to periplasm | 1-OH-midazolam-glucuronide [extracellular space] <=> 1-OH-midazolam-glucuronide [periplasm] | several | - | - | -
Glucuronate transport in via proton symport 1-OH-midazolam-glucuronide, periplasmatic | 1-OH-midazolam-glucuronide [periplasm] + proton [periplasm] => 1-OH-midazolam-glucuronide [cytosol] + proton [cytosol] | several | - | - | -
beta-glucuronidase reaction product export 1-OH-midazolam, periplasmatic | 1-OH-midazolam [cytosol] => 1-OH-midazolam [periplasm] | several | - | - | -
1-OH-midazolam diffusion extracellular to periplasm | 1-OH-midazolam [extracellular space] <=> 1-OH-midazolam [periplasm] | several | - | - | -
2-Dehydro-3-deoxy-D-gluconate diffusion extracellular to periplasm | 2-Dehydro-3-deoxy-D-gluconate [extracellular space] <=> 2-Dehydro-3-deoxy-D-gluconate [periplasm] | several | - | - | -
2-dehydro-3-deoxy-D-gluconate transport via proton symport, reversible, periplasmatic | 2-Dehydro-3-deoxy-D-gluconate [periplasm] + proton [periplasm] <=> 2-Dehydro-3-deoxy-D-gluconate [cytosol] + proton [cytosol] | several | - | - | -
2-Demethylmenaquinone 8 diffusion extracellular to periplasm | 2-Demethylmenaquinone 8 [extracellular space] <=> 2-Demethylmenaquinone 8 [periplasm] | several | - | - | -
2-Demethylmenaquinone 8 uptake via ABC transporter, periplasmatic | 2-Demethylmenaquinone 8 [periplasm] + ATP [cytosol] + Water [cytosol] => 2-Demethylmenaquinone 8 [cytosol] + ADP [cytosol] + proton [cytosol] + hydrogenphosphate [cytosol] | several | - | - | -
2-hydroxy-atorvastatin-acyl-glucuronide diffusion extracellular to periplasm | 2-hydroxy-atorvastatin-acyl-glucuronide [extracellular space] <=> 2-hydroxy-atorvastatin-acyl-glucuronide [periplasm] | several | - | - | -
Glucuronate transport in via proton symport 2-hydroxy-atorvastatin-acyl-glucuronide, periplasmatic | 2-hydroxy-atorvastatin-acyl-glucuronide [periplasm] + proton [periplasm] => 2-hydroxy-atorvastatin-acyl-glucuronide [cytosol] + proton [cytosol] | several | - | - | -
beta-glucuronidase reaction product export 2-hydroxy-atorvastatin-acid / ortho-hydroxy-atorvastatin acid, periplasmatic | 2-hydroxy-atorvastatin-acid / ortho-hydroxy-atorvastatin acid [cytosol] => 2-hydroxy-atorvastatin-acid / ortho-hydroxy-atorvastatin acid [periplasm] | several | - | - | -
2-hydroxy-atorvastatin-acid / ortho-hydroxy-atorvastatin acid diffusion extracellular to periplasm | 2-hydroxy-atorvastatin-acid / ortho-hydroxy-atorvastatin acid [extracellular space] <=> 2-hydroxy-atorvastatin-acid / ortho-hydroxy-atorvastatin acid [periplasm] | several | - | - | -
2-hydroxy-atorvastatin-lactone-glucuronide diffusion extracellular to periplasm | 2-hydroxy-atorvastatin-lactone-glucuronide [extracellular space] <=> 2-hydroxy-atorvastatin-lactone-glucuronide [periplasm] | several | - | - | -
Glucuronate transport in via proton symport 2-hydroxy-atorvastatin-lactone-glucuronide, periplasmatic | 2-hydroxy-atorvastatin-lactone-glucuronide [periplasm] + proton [periplasm] => 2-hydroxy-atorvastatin-lactone-glucuronide [cytosol] + proton [cytosol] | several | - | - | -
beta-glucuronidase reaction product export 2-hydroxy-atorvastatin-lactone / ortho-hydroxy-atorvastatin lactone, periplasmatic | 2-hydroxy-atorvastatin-lactone / ortho-hydroxy-atorvastatin lactone [cytosol] => 2-hydroxy-atorvastatin-lactone / ortho-hydroxy-atorvastatin lactone [periplasm] | several | - | - | -
2-hydroxy-atorvastatin-lactone / ortho-hydroxy-atorvastatin lactone diffusion extracellular to periplasm | 2-hydroxy-atorvastatin-lactone / ortho-hydroxy-atorvastatin lactone [extracellular space] <=> 2-hydroxy-atorvastatin-lactone / ortho-hydroxy-atorvastatin lactone [periplasm] | several | - | - | -
2-hydroxy S-ibuprofen-glucuronide diffusion extracellular to periplasm | 2-hydroxy S-ibuprofen-glucuronide [extracellular space] <=> 2-hydroxy S-ibuprofen-glucuronide [periplasm] | several | - | - | -
Glucuronate transport in via proton symport (in),2-hydroxy S-ibuprofen-glucuronide, periplasmatic | 2-hydroxy S-ibuprofen-glucuronide [periplasm] + proton [periplasm] => 2-hydroxy S-ibuprofen-glucuronide [cytosol] + proton [cytosol] | several | - | - | -
beta-glucuronidase reaction product export,2-hydroxy-S-ibuprofen, periplasmatic | 2-hydroxy-S-ibuprofen [cytosol] => 2-hydroxy-S-ibuprofen [periplasm] | several | - | - | -
2-hydroxy-S-ibuprofen diffusion extracellular to periplasm | 2-hydroxy-S-ibuprofen [extracellular space] <=> 2-hydroxy-S-ibuprofen [periplasm] | several | - | - | -
2-Hydroxyphenylacetate diffusion extracellular to periplasm | 2-Hydroxyphenylacetate [extracellular space] <=> 2-Hydroxyphenylacetate [periplasm] | several | - | - | -
2-Hydroxyphenylacetate transport in via proton symport reversible, periplasmatic | 2-Hydroxyphenylacetate [periplasm] + proton [periplasm] <=> 2-Hydroxyphenylacetate [cytosol] + proton [cytosol] | several | - | - | -
2-Oxobutanoate diffusion extracellular to periplasm | 2-Oxobutanoate [extracellular space] <=> 2-Oxobutanoate [periplasm] | several | - | - | -
2-Oxobutanoate transport via proton symport, reversible, periplasmatic | 2-Oxobutanoate [periplasm] + proton [periplasm] <=> 2-Oxobutanoate [cytosol] + proton [cytosol] | several | - | - | -
2-Hydroxy Carbamazepine Glucuronide diffusion extracellular to periplasm | 2-Hydroxy Carbamazepine Glucuronide [extracellular space] <=> 2-Hydroxy Carbamazepine Glucuronide [periplasm] | several | - | - | -
Glucuronate transport in via proton symport 2-Hydroxy Carbamazepine Glucuronide, periplasmatic | 2-Hydroxy Carbamazepine Glucuronide [periplasm] + proton [periplasm] => 2-Hydroxy Carbamazepine Glucuronide [cytosol] + proton [cytosol] | several | - | - | -
beta-glucuronidase reaction product export 2-Hydroxycarbamazepine, periplasmatic | 2-Hydroxycarbamazepine [cytosol] => 2-Hydroxycarbamazepine [periplasm] | several | - | - | -
2-Hydroxycarbamazepine diffusion extracellular to periplasm | 2-Hydroxycarbamazepine [extracellular space] <=> 2-Hydroxycarbamazepine [periplasm] | several | - | - | -
2-Hydroxymetronidazole Glucuronide diffusion extracellular to periplasm | 2-Hydroxymetronidazole Glucuronide [extracellular space] <=> 2-Hydroxymetronidazole Glucuronide [periplasm] | several | - | - | -
Glucuronate transport in via proton symport 2-Hydroxymetronidazole Glucuronide, periplasmatic | 2-Hydroxymetronidazole Glucuronide [periplasm] + proton [periplasm] => 2-Hydroxymetronidazole Glucuronide [cytosol] + proton [cytosol] | several | - | - | -
beta-glucuronidase reaction product export 2-Hydroxymetronidazole, periplasmatic | 2-Hydroxymetronidazole [cytosol] => 2-Hydroxymetronidazole [periplasm] | several | - | - | -
2-Hydroxymetronidazole diffusion extracellular to periplasm | 2-Hydroxymetronidazole [extracellular space] <=> 2-Hydroxymetronidazole [periplasm] | several | - | - | -
(3,4-dihydroxyphenyl)acetate diffusion extracellular to periplasm | (3,4-dihydroxyphenyl)acetate [extracellular space] <=> (3,4-dihydroxyphenyl)acetate [periplasm] | several | - | - | -
(3,4-dihydroxyphenyl)acetate transport in via proton symport reversible, periplasmatic | (3,4-dihydroxyphenyl)acetate [periplasm] + proton [periplasm] <=> (3,4-dihydroxyphenyl)acetate [cytosol] + proton [cytosol] | several | - | - | -
L-dopa diffusion extracellular to periplasm | L-dopa [extracellular space] <=> L-dopa [periplasm] | several | - | - | -
L-Dopa/Dopamine antiport, periplasmatic | L-dopa [periplasm] + Dopamine [cytosol] <=> L-dopa [cytosol] + Dopamine [periplasm] | several | - | - | -
Dopamine diffusion extracellular to periplasm | Dopamine [extracellular space] <=> Dopamine [periplasm] | several | - | - | -
3-hydroxy S-ibuprofen-glucuronide diffusion extracellular to periplasm | 3-hydroxy S-ibuprofen-glucuronide [extracellular space] <=> 3-hydroxy S-ibuprofen-glucuronide [periplasm] | several | - | - | -
Glucuronate transport in via proton symport (in),3-hydroxy S-ibuprofen-glucuronide, periplasmatic | 3-hydroxy S-ibuprofen-glucuronide [periplasm] + proton [periplasm] => 3-hydroxy S-ibuprofen-glucuronide [cytosol] + proton [cytosol] | several | - | - | -
beta-glucuronidase reaction product export,3-hydroxy S-ibuprofen, periplasmatic | 3-hydroxy S-ibuprofen [cytosol] => 3-hydroxy S-ibuprofen [periplasm] | several | - | - | -
3-hydroxy S-ibuprofen diffusion extracellular to periplasm | 3-hydroxy S-ibuprofen [extracellular space] <=> 3-hydroxy S-ibuprofen [periplasm] | several | - | - | -
3-Hydroxyphenylacetate diffusion extracellular to periplasm | 3-Hydroxyphenylacetate [extracellular space] <=> 3-Hydroxyphenylacetate [periplasm] | several | - | - | -
3-Hydroxyphenylacetate transport in via proton symport reversible, periplasmatic | 3-Hydroxyphenylacetate [periplasm] + proton [periplasm] <=> 3-Hydroxyphenylacetate [cytosol] + proton [cytosol] | several | - | - | -
beta-glucuronidase reaction product export 3-methoxy-acetaminophen, periplasmatic | 3-methoxy-acetaminophen [cytosol] => 3-methoxy-acetaminophen [periplasm] | several | - | - | -
3-methoxy-acetaminophen diffusion extracellular to periplasm | 3-methoxy-acetaminophen [extracellular space] <=> 3-methoxy-acetaminophen [periplasm] | several | - | - | -
3-Hydroxy Carbamazepine Glucuronide diffusion extracellular to periplasm | 3-Hydroxy Carbamazepine Glucuronide [extracellular space] <=> 3-Hydroxy Carbamazepine Glucuronide [periplasm] | several | - | - | -
Glucuronate transport in via proton symport 3-Hydroxy Carbamazepine Glucuronide, periplasmatic | 3-Hydroxy Carbamazepine Glucuronide [periplasm] + proton [periplasm] => 3-Hydroxy Carbamazepine Glucuronide [cytosol] + proton [cytosol] | several | - | - | -
beta-glucuronidase reaction product export 3-Hydroxycarbamazepine, periplasmatic | 3-Hydroxycarbamazepine [cytosol] => 3-Hydroxycarbamazepine [periplasm] | several | - | - | -
3-Hydroxycarbamazepine diffusion extracellular to periplasm | 3-Hydroxycarbamazepine [extracellular space] <=> 3-Hydroxycarbamazepine [periplasm] | several | - | - | -
3-Hydroxydesloratadine Glucuronide diffusion extracellular to periplasm | 3-Hydroxydesloratadine Glucuronide [extracellular space] <=> 3-Hydroxydesloratadine Glucuronide [periplasm] | several | - | - | -
Glucuronate transport in via proton symport 3-Hydroxydesloratadine Glucuronide, periplasmatic | 3-Hydroxydesloratadine Glucuronide [periplasm] + proton [periplasm] => 3-Hydroxydesloratadine Glucuronide [cytosol] + proton [cytosol] | several | - | - | -
beta-glucuronidase reaction product export 3-Hydroxydesloratadine, periplasmatic | 3-Hydroxydesloratadine [cytosol] => 3-Hydroxydesloratadine [periplasm] | several | - | - | -
3-Hydroxydesloratadine diffusion extracellular to periplasm | 3-Hydroxydesloratadine [extracellular space] <=> 3-Hydroxydesloratadine [periplasm] | several | - | - | -
3-Hydroxy N-Desethylamiodarone Glucuronide (3-Hydroxy_MDEA_Glc) (M15) diffusion extracellular to periplasm | 3-Hydroxy N-Desethylamiodarone Glucuronide (3-Hydroxy_MDEA_Glc) (M15) [extracellular space] <=> 3-Hydroxy N-Desethylamiodarone Glucuronide (3-Hydroxy_MDEA_Glc) (M15) [periplasm] | several | - | - | -
Glucuronate transport in via proton symport 3-Hydroxy N-Desethylamiodarone Glucuronide (3-Hydroxy_MDEA_Glc) (M15), periplasmatic | 3-Hydroxy N-Desethylamiodarone Glucuronide (3-Hydroxy_MDEA_Glc) (M15) [periplasm] + proton [periplasm] => 3-Hydroxy N-Desethylamiodarone Glucuronide (3-Hydroxy_MDEA_Glc) (M15) [cytosol] + proton [cytosol] | several | - | - | -
beta-glucuronidase reaction product export 3-Hydroxy N-Desethylamiodarone (3-Hydroxy_MDEA) (M8), periplasmatic | 3-Hydroxy N-Desethylamiodarone (3-Hydroxy_MDEA) (M8) [cytosol] => 3-Hydroxy N-Desethylamiodarone (3-Hydroxy_MDEA) (M8) [periplasm] | several | - | - | -
3-Hydroxy N-Desethylamiodarone (3-Hydroxy_MDEA) (M8) diffusion extracellular to periplasm | 3-Hydroxy N-Desethylamiodarone (3-Hydroxy_MDEA) (M8) [extracellular space] <=> 3-Hydroxy N-Desethylamiodarone (3-Hydroxy_MDEA) (M8) [periplasm] | several | - | - | -
3-Hydroxymorphinan O-Glucuronide diffusion extracellular to periplasm | 3-Hydroxymorphinan O-Glucuronide [extracellular space] <=> 3-Hydroxymorphinan O-Glucuronide [periplasm] | several | - | - | -
Glucuronate transport in via proton symport 3-Hydroxymorphinan O-Glucuronide, periplasmatic | 3-Hydroxymorphinan O-Glucuronide [periplasm] + proton [periplasm] => 3-Hydroxymorphinan O-Glucuronide [cytosol] + proton [cytosol] | several | - | - | -
beta-glucuronidase reaction product export 3-Hydroxymorphinan, periplasmatic | 3-Hydroxymorphinan [cytosol] => 3-Hydroxymorphinan [periplasm] | several | - | - | -
3-Hydroxymorphinan diffusion extracellular to periplasm | 3-Hydroxymorphinan [extracellular space] <=> 3-Hydroxymorphinan [periplasm] | several | - | - | -
4-Aminobutanoate diffusion extracellular to periplasm | 4-Aminobutanoate [extracellular space] <=> 4-Aminobutanoate [periplasm] | several | - | - | -
4-aminobutyrate reversible transport in via proton symport, irreversible, periplasmatic | 4-Aminobutanoate [periplasm] + proton [periplasm] => 4-Aminobutanoate [cytosol] + proton [cytosol] | several | - | - | -
4-aminobutyrate/glutamate antiport, periplasmatic | 4-Aminobutanoate [cytosol] + L-glutamate [periplasm] <=> 4-Aminobutanoate [periplasm] + L-glutamate [cytosol] | several | - | - | -
4-Aminobenzoate diffusion extracellular to periplasm | 4-Aminobenzoate [extracellular space] <=> 4-Aminobenzoate [periplasm] | several | - | - | -
4-aminobenzoic acid transport via proton symport, periplasmatic | 4-Aminobenzoate [periplasm] + proton [periplasm] => 4-Aminobenzoate [cytosol] + proton [cytosol] | several | - | - | -
4-Dehydroxytempol 1-O-Glucuronide diffusion extracellular to periplasm | 4-Dehydroxytempol 1-O-Glucuronide [extracellular space] <=> 4-Dehydroxytempol 1-O-Glucuronide [periplasm] | several | - | - | -
Glucuronate transport in via proton symport 4-Dehydroxytempol 1-O-Glucuronide, periplasmatic | 4-Dehydroxytempol 1-O-Glucuronide [periplasm] + proton [periplasm] => 4-Dehydroxytempol 1-O-Glucuronide [cytosol] + proton [cytosol] | several | - | - | -
beta-glucuronidase reaction product export 4-Dehydroxytempol, periplasmatic | 4-Dehydroxytempol [cytosol] => 4-Dehydroxytempol [periplasm] | several | - | - | -
4-Dehydroxytempol diffusion extracellular to periplasm | 4-Dehydroxytempol [extracellular space] <=> 4-Dehydroxytempol [periplasm] | several | - | - | -
4-OH-midazolam-glucuronide diffusion extracellular to periplasm | 4-OH-midazolam-glucuronide [extracellular space] <=> 4-OH-midazolam-glucuronide [periplasm] | several | - | - | -
Glucuronate transport in via proton symport 4-OH-midazolam-glucuronide, periplasmatic | 4-OH-midazolam-glucuronide [periplasm] + proton [periplasm] => 4-OH-midazolam-glucuronide [cytosol] + proton [cytosol] | several | - | - | -
beta-glucuronidase reaction product export 4-OH-midazolam, periplasmatic | 4-OH-midazolam [cytosol] => 4-OH-midazolam [periplasm] | several | - | - | -
4-OH-midazolam diffusion extracellular to periplasm | 4-OH-midazolam [extracellular space] <=> 4-OH-midazolam [periplasm] | several | - | - | -
4-Hydroxydiclofenac Glucuronide diffusion extracellular to periplasm | 4-Hydroxydiclofenac Glucuronide [extracellular space] <=> 4-Hydroxydiclofenac Glucuronide [periplasm] | several | - | - | -
Glucuronate transport in via proton symport 4-Hydroxydiclofenac Glucuronide, periplasmatic | 4-Hydroxydiclofenac Glucuronide [periplasm] + proton [periplasm] => 4-Hydroxydiclofenac Glucuronide [cytosol] + proton [cytosol] | several | - | - | -
beta-glucuronidase reaction product export 4-Hydroxydiclofenac, periplasmatic | 4-Hydroxydiclofenac [cytosol] => 4-Hydroxydiclofenac [periplasm] | several | - | - | -
4-Hydroxydiclofenac diffusion extracellular to periplasm | 4-Hydroxydiclofenac [extracellular space] <=> 4-Hydroxydiclofenac [periplasm] | several | - | - | -
4-Hydroxybenzyl Ketoprofen Glucuronide diffusion extracellular to periplasm | 4-Hydroxybenzyl Ketoprofen Glucuronide [extracellular space] <=> 4-Hydroxybenzyl Ketoprofen Glucuronide [periplasm] | several | - | - | -
Glucuronate transport in via proton symport 4-Hydroxybenzyl Ketoprofen Glucuronide, periplasmatic | 4-Hydroxybenzyl Ketoprofen Glucuronide [periplasm] + proton [periplasm] => 4-Hydroxybenzyl Ketoprofen Glucuronide [cytosol] + proton [cytosol] | several | - | - | -
beta-glucuronidase reaction product export 4-Hydroxybenzyl Ketoprofen, periplasmatic | 4-Hydroxybenzyl Ketoprofen [cytosol] => 4-Hydroxybenzyl Ketoprofen [periplasm] | several | - | - | -
4-Hydroxybenzyl Ketoprofen diffusion extracellular to periplasm | 4-Hydroxybenzyl Ketoprofen [extracellular space] <=> 4-Hydroxybenzyl Ketoprofen [periplasm] | several | - | - | -
4-Hydroxy Levamisole Glucuronide diffusion extracellular to periplasm | 4-Hydroxy Levamisole Glucuronide [extracellular space] <=> 4-Hydroxy Levamisole Glucuronide [periplasm] | several | - | - | -
Glucuronate transport in via proton symport 4-Hydroxy Levamisole Glucuronide, periplasmatic | 4-Hydroxy Levamisole Glucuronide [periplasm] + proton [periplasm] => 4-Hydroxy Levamisole Glucuronide [cytosol] + proton [cytosol] | several | - | - | -
beta-glucuronidase reaction product export 4-Hydroxy Levamisole (M1), periplasmatic | 4-Hydroxy Levamisole (M1) [cytosol] => 4-Hydroxy Levamisole (M1) [periplasm] | several | - | - | -
4-Hydroxy Levamisole (M1) diffusion extracellular to periplasm | 4-Hydroxy Levamisole (M1) [extracellular space] <=> 4-Hydroxy Levamisole (M1) [periplasm] | several | - | - | -
4-Hydroxymethamphetamine Glucuronide diffusion extracellular to periplasm | 4-Hydroxymethamphetamine Glucuronide [extracellular space] <=> 4-Hydroxymethamphetamine Glucuronide [periplasm] | several | - | - | -
Glucuronate transport in via proton symport 4-Hydroxymethamphetamine Glucuronide, periplasmatic | 4-Hydroxymethamphetamine Glucuronide [periplasm] + proton [periplasm] => 4-Hydroxymethamphetamine Glucuronide [cytosol] + proton [cytosol] | several | - | - | -
beta-glucuronidase reaction product export 4-Hydroxymethamphetamine, periplasmatic | 4-Hydroxymethamphetamine [cytosol] => 4-Hydroxymethamphetamine [periplasm] | several | - | - | -
4-Hydroxymethamphetamine diffusion extracellular to periplasm | 4-Hydroxymethamphetamine [extracellular space] <=> 4-Hydroxymethamphetamine [periplasm] | several | - | - | -
4-Hydroxypropranolol Glucuronide diffusion extracellular to periplasm | 4-Hydroxypropranolol Glucuronide [extracellular space] <=> 4-Hydroxypropranolol Glucuronide [periplasm] | several | - | - | -
Glucuronate transport in via proton symport 4-Hydroxypropranolol Glucuronide, periplasmatic | 4-Hydroxypropranolol Glucuronide [periplasm] + proton [periplasm] => 4-Hydroxypropranolol Glucuronide [cytosol] + proton [cytosol] | several | - | - | -
beta-glucuronidase reaction product export 4-Hydroxypropanolol, periplasmatic | 4-Hydroxypropanolol [cytosol] => 4-Hydroxypropanolol [periplasm] | several | - | - | -
4-Hydroxypropanolol diffusion extracellular to periplasm | 4-Hydroxypropanolol [extracellular space] <=> 4-Hydroxypropanolol [periplasm] | several | - | - | -
4-Hydroxy Triazolam Glucuronide diffusion extracellular to periplasm | 4-Hydroxy Triazolam Glucuronide [extracellular space] <=> 4-Hydroxy Triazolam Glucuronide [periplasm] | several | - | - | -
Glucuronate transport in via proton symport 4-Hydroxy Triazolam Glucuronide, periplasmatic | 4-Hydroxy Triazolam Glucuronide [periplasm] + proton [periplasm] => 4-Hydroxy Triazolam Glucuronide [cytosol] + proton [cytosol] | several | - | - | -
beta-glucuronidase reaction product export 4-Hydroxytriazolam, periplasmatic | 4-Hydroxytriazolam [cytosol] => 4-Hydroxytriazolam [periplasm] | several | - | - | -
4-Hydroxytriazolam diffusion extracellular to periplasm | 4-Hydroxytriazolam [extracellular space] <=> 4-Hydroxytriazolam [periplasm] | several | - | - | -
4-Hydroxyvoriconazole Glucuronide diffusion extracellular to periplasm | 4-Hydroxyvoriconazole Glucuronide [extracellular space] <=> 4-Hydroxyvoriconazole Glucuronide [periplasm] | several | - | - | -
Glucuronate transport in via proton symport 4-Hydroxyvoriconazole Glucuronide, periplasmatic | 4-Hydroxyvoriconazole Glucuronide [periplasm] + proton [periplasm] => 4-Hydroxyvoriconazole Glucuronide [cytosol] + proton [cytosol] | several | - | - | -
beta-glucuronidase reaction product export 4-Hydroxyvoriconazole, periplasmatic | 4-Hydroxyvoriconazole [cytosol] => 4-Hydroxyvoriconazole [periplasm] | several | - | - | -
4-Hydroxyvoriconazole diffusion extracellular to periplasm | 4-Hydroxyvoriconazole [extracellular space] <=> 4-Hydroxyvoriconazole [periplasm] | several | - | - | -
5-aminosalicylic acid (Mesalamine) diffusion extracellular to periplasm | 5-Aminosalicylic Acid (Mesalamine) [extracellular space] <=> 5-Aminosalicylic Acid (Mesalamine) [periplasm] | several | - | - | -
5-aminosalicylic acid permease, periplasmatic | 5-Aminosalicylic Acid (Mesalamine) [periplasm] <=> 5-Aminosalicylic Acid (Mesalamine) [cytosol] | several | - | - | -
5-Fluorouracil diffusion extracellular to periplasm | 5-Fluorouracil [extracellular space] <=> 5-Fluorouracil [periplasm] | several | - | - | -
5-Fluorouracil transport via Faciliated Diffusion, periplasmatic | 5-Fluorouracil [periplasm] <=> 5-Fluorouracil [cytosol] | several | - | - | -
5-Methyltetrahydrofolate diffusion extracellular to periplasm | 5-Methyltetrahydrofolate [extracellular space] <=> 5-Methyltetrahydrofolate [periplasm] | several | - | - | -
5-hydroxy-fluvastatin-glucuronide diffusion extracellular to periplasm | 5-hydroxy-fluvastatin-glucuronide [extracellular space] <=> 5-hydroxy-fluvastatin-glucuronide [periplasm] | several | - | - | -
Glucuronate transport in via proton symport 5-hydroxy-fluvastatin-glucuronide, periplasmatic | 5-hydroxy-fluvastatin-glucuronide [periplasm] + proton [periplasm] => 5-hydroxy-fluvastatin-glucuronide [cytosol] + proton [cytosol] | several | - | - | -
beta-glucuronidase reaction product export 5-hydroxy-fluvastatin, periplasmatic | 5-hydroxy-fluvastatin [cytosol] => 5-hydroxy-fluvastatin [periplasm] | several | - | - | -
5-hydroxy-fluvastatin diffusion extracellular to periplasm | 5-hydroxy-fluvastatin [extracellular space] <=> 5-hydroxy-fluvastatin [periplasm] | several | - | - | -
5-Hydroxy-Sulfapyridine-O-Glucuronide diffusion extracellular to periplasm | 5-Hydroxy-Sulfapyridine-O-Glucuronide [extracellular space] <=> 5-Hydroxy-Sulfapyridine-O-Glucuronide [periplasm] | several | - | - | -
Glucuronate transport in via proton symport 5-Hydroxy-Sulfapyridine-O-Glucuronide, periplasmatic | 5-Hydroxy-Sulfapyridine-O-Glucuronide [periplasm] + proton [periplasm] => 5-Hydroxy-Sulfapyridine-O-Glucuronide [cytosol] + proton [cytosol] | several | - | - | -
beta-glucuronidase reaction product export 5-Hydroxy-Sulfapyridine, periplasmatic | 5-Hydroxy-Sulfapyridine [cytosol] => 5-Hydroxy-Sulfapyridine [periplasm] | several | - | - | -
5-Hydroxy-Sulfapyridine diffusion extracellular to periplasm | 5-Hydroxy-Sulfapyridine [extracellular space] <=> 5-Hydroxy-Sulfapyridine [periplasm] | several | - | - | -
6-beta-OH-gliclazide-glucuronide diffusion extracellular to periplasm | 6-beta-OH-gliclazide-glucuronide [extracellular space] <=> 6-beta-OH-gliclazide-glucuronide [periplasm] | several | - | - | -
Glucuronate transport in via proton symport 6-beta-OH-gliclazide-glucuronide, periplasmatic | 6-beta-OH-gliclazide-glucuronide [periplasm] + proton [periplasm] => 6-beta-OH-gliclazide-glucuronide [cytosol] + proton [cytosol] | several | - | - | -
beta-glucuronidase reaction product export 6-beta-OH-gliclazide, periplasmatic | 6-beta-OH-gliclazide [cytosol] => 6-beta-OH-gliclazide [periplasm] | several | - | - | -
6-beta-OH-gliclazide diffusion extracellular to periplasm | 6-beta-OH-gliclazide [extracellular space] <=> 6-beta-OH-gliclazide [periplasm] | several | - | - | -
6-hydroxy-fluvastatin-glucuronide diffusion extracellular to periplasm | 6-hydroxy-fluvastatin-glucuronide [extracellular space] <=> 6-hydroxy-fluvastatin-glucuronide [periplasm] | several | - | - | -
Glucuronate transport in via proton symport 6-hydroxy-fluvastatin-glucuronide, periplasmatic | 6-hydroxy-fluvastatin-glucuronide [periplasm] + proton [periplasm] => 6-hydroxy-fluvastatin-glucuronide [cytosol] + proton [cytosol] | several | - | - | -
beta-glucuronidase reaction product export 6-hydroxy-fluvastatin, periplasmatic | 6-hydroxy-fluvastatin [cytosol] => 6-hydroxy-fluvastatin [periplasm] | several | - | - | -
6-hydroxy-fluvastatin diffusion extracellular to periplasm | 6-hydroxy-fluvastatin [extracellular space] <=> 6-hydroxy-fluvastatin [periplasm] | several | - | - | -
7-Aminoclonazepam diffusion extracellular to periplasm | 7-Aminoclonazepam [extracellular space] <=> 7-Aminoclonazepam [periplasm] | several | - | - | -
7-beta-OH-gliclazide-glucuronide diffusion extracellular to periplasm | 7-beta-OH-gliclazide-glucuronide [extracellular space] <=> 7-beta-OH-gliclazide-glucuronide [periplasm] | several | - | - | -
Glucuronate transport in via proton symport (in),7-beta-OH-gliclazide-glucuronide, periplasmatic | 7-beta-OH-gliclazide-glucuronide [periplasm] + proton [periplasm] => 7-beta-OH-gliclazide-glucuronide [cytosol] + proton [cytosol] | several | - | - | -
beta-glucuronidase reaction product export,7-beta-OH-gliclazide, periplasmatic | 7-beta-OH-gliclazide [cytosol] => 7-beta-OH-gliclazide [periplasm] | several | - | - | -
7-beta-OH-gliclazide diffusion extracellular to periplasm | 7-beta-OH-gliclazide [extracellular space] <=> 7-beta-OH-gliclazide [periplasm] | several | - | - | -
7-Dehydrochenodeoxycholate diffusion extracellular to periplasm | 7-Dehydrochenodeoxycholate [extracellular space] <=> 7-Dehydrochenodeoxycholate [periplasm] | several | - | - | -
3alpha,12alpha-Dihydroxy-7-oxo-5beta-cholanate diffusion extracellular to periplasm | 3alpha,12alpha-Dihydroxy-7-oxo-5beta-cholanate [extracellular space] <=> 3alpha,12alpha-Dihydroxy-7-oxo-5beta-cholanate [periplasm] | several | - | - | -
Bile acid transport, 7-Dehydrocholate, periplasmatic | 3alpha,12alpha-Dihydroxy-7-oxo-5beta-cholanate [periplasm] + proton [periplasm] <=> 3alpha,12alpha-Dihydroxy-7-oxo-5beta-cholanate [cytosol] + proton [cytosol] | several | - | - | -
7-hydroxy-Efavirenz Glucuronide diffusion extracellular to periplasm | 7-hydroxy-Efavirenz Glucuronide [extracellular space] <=> 7-hydroxy-Efavirenz Glucuronide [periplasm] | several | - | - | -
Glucuronate transport in via proton symport 7-hydroxy-Efavirenz Glucuronide, periplasmatic | 7-hydroxy-Efavirenz Glucuronide [periplasm] + proton [periplasm] => 7-hydroxy-Efavirenz Glucuronide [cytosol] + proton [cytosol] | several | - | - | -
beta-glucuronidase reaction product export 7-hydroxy-Efavirenz, periplasmatic | 7-hydroxy-Efavirenz [cytosol] => 7-hydroxy-Efavirenz [periplasm] | several | - | - | -
7-hydroxy-Efavirenz diffusion extracellular to periplasm | 7-hydroxy-Efavirenz [extracellular space] <=> 7-hydroxy-Efavirenz [periplasm] | several | - | - | -
8,14-Dihydroxyefavirenz Glucuronide diffusion extracellular to periplasm | 8,14-Dihydroxyefavirenz Glucuronide [extracellular space] <=> 8,14-Dihydroxyefavirenz Glucuronide [periplasm] | several | - | - | -
Glucuronate transport in via proton symport 8 14-Dihydroxyefavirenz Glucuronide, periplasmatic | 8,14-Dihydroxyefavirenz Glucuronide [periplasm] + proton [periplasm] => 8,14-Dihydroxyefavirenz Glucuronide [cytosol] + proton [cytosol] | several | - | - | -
beta-glucuronidase reaction product export 8 14-Dihydroxyefavirenz, periplasmatic | 8,14-Dihydroxyefavirenz [cytosol] => 8,14-Dihydroxyefavirenz [periplasm] | several | - | - | -
8,14-Dihydroxyefavirenz diffusion extracellular to periplasm | 8,14-Dihydroxyefavirenz [extracellular space] <=> 8,14-Dihydroxyefavirenz [periplasm] | several | - | - | -
8-hydroxy-Efavirenz Glucuronide diffusion extracellular to periplasm | 8-hydroxy-Efavirenz Glucuronide [extracellular space] <=> 8-hydroxy-Efavirenz Glucuronide [periplasm] | several | - | - | -
Glucuronate transport in via proton symport 8-hydroxy-Efavirenz Glucuronide, periplasmatic | 8-hydroxy-Efavirenz Glucuronide [periplasm] + proton [periplasm] => 8-hydroxy-Efavirenz Glucuronide [cytosol] + proton [cytosol] | several | - | - | -
beta-glucuronidase reaction product export 8-hydroxy-Efavirenz, periplasmatic | 8-hydroxy-Efavirenz [cytosol] => 8-hydroxy-Efavirenz [periplasm] | several | - | - | -
8-hydroxy-Efavirenz diffusion extracellular to periplasm | 8-hydroxy-Efavirenz [extracellular space] <=> 8-hydroxy-Efavirenz [periplasm] | several | - | - | -
N-Acetyl-5-Aminosalicylic Acid permease, periplasmatic | N-Acetyl-5-Aminosalicylic Acid [cytosol] <=> N-Acetyl-5-Aminosalicylic Acid [periplasm] | several | - | - | -
N-Acetyl-5-Aminosalicylic Acid diffusion extracellular to periplasm | N-Acetyl-5-Aminosalicylic Acid [extracellular space] <=> N-Acetyl-5-Aminosalicylic Acid [periplasm] | several | - | - | -
acetaldehyde diffusion extracellular to periplasm | Acetaldehyde [extracellular space] <=> Acetaldehyde [periplasm] | several | - | - | -
Acetaldehyde Reversible Transport, periplasmatic | Acetaldehyde [periplasm] <=> Acetaldehyde [cytosol] | several | - | - | -
N-acetyl-D-glucosamine diffusion extracellular to periplasm | N-acetyl-D-glucosamine [extracellular space] <=> N-acetyl-D-glucosamine [periplasm] | several | - | - | -
N-Acetyl-D-glucosamine transport via PEP:Pyr PTS, periplasmatic | N-acetyl-D-glucosamine [periplasm] + Phosphoenolpyruvate [cytosol] => N-acetyl-D-glucosamine 6-phosphate(2-) [cytosol] + Pyruvate [cytosol] | several | - | - | -
N-Acetylisoniazid permease, periplasmatic | N-Acetylisoniazid [cytosol] <=> N-Acetylisoniazid [periplasm] | several | - | - | -
N-Acetylisoniazid diffusion extracellular to periplasm | N-Acetylisoniazid [extracellular space] <=> N-Acetylisoniazid [periplasm] | several | - | - | -
Acetaminophen glucuronide diffusion extracellular to periplasm | Acetaminophen glucuronide [extracellular space] <=> Acetaminophen glucuronide [periplasm] | several | - | - | -
Glucuronate transport in via proton symport Acetaminophen glucuronide, periplasmatic | Acetaminophen glucuronide [periplasm] + proton [periplasm] => Acetaminophen glucuronide [cytosol] + proton [cytosol] | several | - | - | -
Acetaminophen Glucuronide diffusion extracellular to periplasm | Acetaminophen Glucuronide [extracellular space] <=> Acetaminophen Glucuronide [periplasm] | several | - | - | -
Glucuronate transport in via proton symport Acetaminophen Glucuronide, periplasmatic | Acetaminophen Glucuronide [periplasm] + proton [periplasm] => Acetaminophen Glucuronide [cytosol] + proton [cytosol] | several | - | - | -
beta-glucuronidase reaction product export Acetaminophen, periplasmatic | acetaminophen/ paracetamol [cytosol] => acetaminophen/ paracetamol [periplasm] | several | - | - | -
acetaminophen/ paracetamol diffusion extracellular to periplasm | acetaminophen/ paracetamol [extracellular space] <=> acetaminophen/ paracetamol [periplasm] | several | - | - | -
Acetyl 4-Aminobenzoylglycine Glucuronide diffusion extracellular to periplasm | Acetyl 4-Aminobenzoylglycine Glucuronide [extracellular space] <=> Acetyl 4-Aminobenzoylglycine Glucuronide [periplasm] | several | - | - | -
Glucuronate transport in via proton symport Acetyl 4-Aminobenzoylglycine Glucuronide, periplasmatic | Acetyl 4-Aminobenzoylglycine Glucuronide [periplasm] + proton [periplasm] => Acetyl 4-Aminobenzoylglycine Glucuronide [cytosol] + proton [cytosol] | several | - | - | -
beta-glucuronidase reaction product export Acetyl 4-Aminobenzoylglycine, periplasmatic | Acetyl 4-Aminobenzoylglycine [cytosol] => Acetyl 4-Aminobenzoylglycine [periplasm] | several | - | - | -
Acetyl 4-Aminobenzoylglycine diffusion extracellular to periplasm | Acetyl 4-Aminobenzoylglycine [extracellular space] <=> Acetyl 4-Aminobenzoylglycine [periplasm] | several | - | - | -
acetate diffusion extracellular to periplasm | Acetate [extracellular space] <=> Acetate [periplasm] | several | - | - | -
acetate transporter, periplasmatic | Acetate [periplasm] <=> Acetate [cytosol] | several | - | - | -
Adenosine diffusion extracellular to periplasm | Adenosine [extracellular space] <=> Adenosine [periplasm] | several | - | - | -
Adenosine Transport Cnt3, periplasmatic | Adenosine [periplasm] + proton [periplasm] <=> Adenosine [cytosol] + proton [cytosol] | several | - | - | -
Adenosylcobalamin diffusion extracellular to periplasm | Adenosylcobalamin [extracellular space] <=> Adenosylcobalamin [periplasm] | several | - | - | -
Adenosylcobalamin transport via ABC system, periplasmatic | Adenosylcobalamin [periplasm] + ATP [cytosol] + Water [cytosol] => Adenosylcobalamin [cytosol] + ADP [cytosol] + proton [cytosol] + hydrogenphosphate [cytosol] | several | - | - | -
Release of B12 by SIMPle Diffusion, periplasmatic | Adenosylcobalamin [cytosol] => Adenosylcobalamin [periplasm] | several | - | - | -